1290.137 (emmamglass/ProbioticsAndWomensHealth): Glycolysis / Gluconeogenesis
Organism: Staphylococcus hominis
29 reactions and 53 genes.
The model file names no subsystems; reactions are grouped by the subsystem or pathway that their identifiers have in BiGG, VMH, KEGG or MetaCyc, so a group may be only a fragment of its pathway.
Identifiers like pkt:AT984_10380 are KEGG genes, often of other species, which seem to stand in for this genome's matching genes.

reaction | equation | compartment | EC | gene rule | PMID
ATP:alpha-D-glucose 6-phosphotransferase | ALPHA-D-GLUCOSE + ATP <-> 6-O-phosphonato-alpha-D-glucopyranose + ADP + H+ | cytosol | 2.7.1.1, 2.7.1.2 | pkt:AT984_10380 or shom:EGX58_10265 or buo:BRPE64_ACDS08150 or cbn:CbC4_0653 | -
Protein-N(pai)-phosphohistidine:sugar N(pai)-phosphotransferase | Protein N-pros-phosphohistidine + ALPHA-D-GLUCOSE <-> Protein histidine + 6-O-phosphonato-alpha-D-glucopyranose | cytosol | 2.7.1.69 | shom:EGX58_10790 or shom:EGX58_06195 | -
Protein-N(pai)-phosphohistidine:sugar N(pai)-phosphotransferase | Salicin + Protein N-pros-phosphohistidine <-> Salicin-6P + Protein histidine | cytosol | 2.7.1.69 | shom:EGX58_10790 | -
Protein-N(pai)-phosphohistidine:sugar N(pai)-phosphotransferase | Ursin + Protein N-pros-phosphohistidine <-> Arbutin-6P + Protein histidine | cytosol | 2.7.1.69 | shom:EGX58_10790 | -
RXN-6182 | 6-O-phosphonato-alpha-D-glucopyranose <-> 6-O-phosphonato-beta-D-fructofuranose | cytosol | 5.3.1.9 | shom:EGX58_02010 or eio:H9L01_02140 | -
6-phosphofructokinase | ATP + 6-O-phosphonato-beta-D-fructofuranose <-> 1,6-di-O-phosphonato-beta-D-fructofuranose + ADP + H+ | cytosol | 2.7.1.11 | shom:EGX58_09585 | -
1,6-Diphosphofructose aldolase | 1,6-di-O-phosphonato-beta-D-fructofuranose <-> Glycerone-phosphate + Glyceraldehyde3-phosphate | cytosol | 4.1.2.13 | shom:EGX58_08000 or shom:EGX58_05920 | -
Triosephosphate Isomerase | Glyceraldehyde3-phosphate <-> Glycerone-phosphate | cytosol | 5.3.1.1 | shom:EGX58_02400 | -
3-phosphoglyceraldehyde dehydrogenase | Glyceraldehyde3-phosphate + NAD + Phosphate <-> 1,3-Bisphospho-D-glycerate + NADH + H+ | cytosol | 1.2.1.12, 1.2.1.59 | shom:EGX58_09635 or shom:EGX58_02410 | -
3-PGK | ATP + 3-Phosphoglycerate <-> ADP + 1,3-Bisphospho-D-glycerate | cytosol | 2.7.2.3 | shom:EGX58_02405 | -
D-fructose 1,6-diphosphatase | H2O + 1,6-di-O-phosphonato-beta-D-fructofuranose <-> Phosphate + 6-O-phosphonato-beta-D-fructofuranose | cytosol | 3.1.3.11 | shom:EGX58_06340 | -
2-Phospho-D-glycerate 2,3-phosphomutase | 3-Phosphoglycerate <-> 2-Phospho-D-glycerate | cytosol | 5.4.2.1, 5.4.2.11, 5.4.2.12 | shom:EGX58_04200 or shom:EGX58_02395 or shom:EGX58_06655 or strs:SSAL8618_05235 | -
14-3-2-protein | 2-Phospho-D-glycerate <-> H2O + Phosphoenolpyruvate | cytosol | 4.2.1.11 | shom:EGX58_02390 | -
ATP:oxaloacetate carboxy-lyase (transphosphorylating) | ATP + Oxaloacetate <-> ADP + CO2 + Phosphoenolpyruvate | cytosol | 4.1.1.49 | shom:EGX58_09190 | -
ATP:pyruvate 2-O-phosphotransferase | ADP + Phosphoenolpyruvate + H+ <-> ATP + Pyruvate | cytosol | 2.7.1.40 | shom:EGX58_09590 | -
pyruvate dehydrogenase E1 component alpha subunit | Pyruvate + TPP + H+ -> 2-Hydroxyethyl-ThPP + CO2 | cytosol | 1.2.4.1, 2.2.1.6, 4.1.1.1 | fpf:DCC35_08600 or shom:EGX58_05960 or shom:EGX58_08345 or shom:EGX58_08340 or ppd:Ppro_1027 or shom:EGX58_01225 or shom:EGX58_01230 | -
2-(alpha-Hydroxyethyl)thiamine diphosphate:lipoamide | Lipoamide + 2-Hydroxyethyl-ThPP <-> TPP + S-Acetyldihydrolipoamide | cytosol | 1.2.4.1 | fpf:DCC35_08600 or ppd:Ppro_1027 or shom:EGX58_01225 or shom:EGX58_01230 | -
DIHYDLIPACETRANS-RXN | Acetyl-CoA + Dihydrolipoamide <-> CoA + S-Acetyldihydrolipoamide | cytosol | 2.3.1.12 | shom:EGX58_01220 or shom:EGX58_05025 | -
(S)-Lactate:NAD+ oxidoreductase | NAD + L-Lactate <-> NADH + Pyruvate + H+ | cytosol | 1.1.1.27 | shom:EGX58_06210 | -
pyruvate synthase | 2 Oxidizedferredoxin + CoA + Pyruvate <-> 2 Reducedferredoxin + CO2 + Acetyl-CoA + H+ | cytosol | 1.2.7.-, 1.2.7.1 | shom:EGX58_00340 or shom:EGX58_00335 | -
Phosphoglucomutase | Glucose-1-phosphate <-> D-glucose-6-phosphate | cytosol | 5.4.2.2, 5.4.2.5 | shom:EGX58_05340 or salx:SALLE_v1c03860 | -
Glucose-6-Phosphate Isomerase | D-glucose-6-phosphate <-> beta-D-Glucose 6-phosphate | cytosol | 5.1.3.15, 5.3.1.9 | shom:EGX58_02010 or eio:H9L01_02140 | -
Glucokinase | beta-D-Glucose + ATP <-> beta-D-Glucose 6-phosphate + ADP + H+ | cytosol | 2.7.1.1, 2.7.1.2 | pkt:AT984_10380 or shom:EGX58_10265 or buo:BRPE64_ACDS08150 or cbn:CbC4_0653 | -
Glucose-6-Phosphate Isomerase | beta-D-Glucose 6-phosphate <-> D-fructose-6-phosphate | cytosol | 5.3.1.9 | shom:EGX58_02010 or eio:H9L01_02140 | -
Enzyme N6-(Dihydrolipoyl)Lysine:Nad+ Oxidoreductase; Dihydrolipoyl Dehydrogenase | NAD + Dihydrolipoamide-E <-> Enzyme N6-(lipoyl)lysine + NADH + H+ | cytosol | 1.8.1.4 | shom:EGX58_05010 or shom:EGX58_01215 or shom:EGX58_10405 | -
ALCOHOL-DEHYDROG-RXN | Ethanol + NAD <-> NADH + H+ + Acetaldehyde | cytosol | 1.1.1.1, 1.1.1.71 | std:SPPN_10495 or shom:EGX58_04730 or reh:H16_B0517 or ssp:SSP1623 or bsm:BSM4216_0410 or reh:H16_B1699 or efa:EF0111 | -
Aldehyde Dehydrogenase, Putative (Aldh) | Acetaldehyde + H2O + NAD <-> Acetate + NADH + 2 H+ | cytosol | 1.2.1.3, 1.2.1.5 | shom:EGX58_06300 or shom:EGX58_08535 or shom:EGX58_08015 | -
Acetyl-Coa Synthetase | ATP + CoA + Acetate -> PPi + AMP + Acetyl-CoA + H+ | cytosol | 6.2.1.1 | lok:Loa_02491 or shom:EGX58_05900 | -
Aldose 1-epimerase | D-Glucose <-> beta-D-Glucose | cytosol | 5.1.3.3 | shom:EGX58_07130 | -